Pentose phosphate pathway in Bifidobacterium animalis (metagenomic species pangenome msp_0916)
Subsystem of Gut microbiome atlas model msp_0916, a genome-scale metabolic model of Bifidobacterium animalis (metagenomic species pangenome msp_0916). It holds 14 reactions.
The model file names no subsystems; reactions are grouped by the subsystem or pathway that their identifiers have in BiGG, VMH, KEGG or MetaCyc, so a group may be only a fragment of its pathway.

1. ATP:D-ribose 5-phosphotransferase (rxn00772), EC 2.7.1.15
   ATP + D-Ribose -> ADP + ribose-5-phosphate  (cytosol)

2. ATP:D-ribose-5-phosphate pyrophosphotransferase (rxn00770), EC 2.7.6.1
   ATP + ribose-5-phosphate -> AMP + PRPP  (cytosol)

3. D-Ribose-5-phosphate ketol-isomerase (rxn00777), EC 5.3.1.6
   ribose-5-phosphate <-> D-Ribulose5-phosphate  (cytosol)

4. 6-Phospho-D-gluconate:NADP+ 2-oxidoreductase (decarboxylating) (rxn01115), EC 1.1.1.44
   NADP + 6-Phospho-D-gluconate <-> NADPH + CO2 + D-Ribulose5-phosphate  (cytosol)

5. D-Ribulose-5-phosphate 3-epimerase (rxn01116), EC 5.1.3.1
   D-Ribulose5-phosphate <-> D-Xylulose5-phosphate  (cytosol)

6. D-Xylulose 5-phosphate D-glyceraldehyde-3-phosphate-lyase (rxn01187), EC 4.1.2.9
   Phosphate + H+ + D-Xylulose5-phosphate -> H2O + Glyceraldehyde3-phosphate + Acetylphosphate  (cytosol)

7. 2-Deoxy-D-ribose-5-phosphate acetaldehyde-lyase (rxn00784), EC 4.1.2.4
   deoxyribose-5-phosphate <-> Acetaldehyde + Glyceraldehyde3-phosphate  (cytosol)

8. Sedoheptulose-7-phosphate:D-glyceraldehyde-3-phosphate (rxn01200), EC 2.2.1.1
   Glyceraldehyde3-phosphate + Sedoheptulose7-phosphate -> ribose-5-phosphate + D-Xylulose5-phosphate  (cytosol)

9. D-Ribose 1,5-phosphomutase (rxn00778), EC 5.4.2.2, 5.4.2.7
   Ribose 1-phosphate <-> ribose-5-phosphate  (cytosol)

10. Sedoheptulose-7-phosphate:D-glyceraldehyde-3-phosphate (rxn01333), EC 2.2.1.2
   Glyceraldehyde3-phosphate + Sedoheptulose7-phosphate <-> D-fructose-6-phosphate + D-Erythrose4-phosphate  (cytosol)

11. D-arabino-3-Hexulose 6-phosphate formaldehyde-lyase (rxn03643), EC 4.1.2.-
   Formaldehyde + D-Ribulose5-phosphate -> D-arabino-6-Phospho-hex-3-ulose  (cytosol)

12. beta-D-Glucose-6-phosphate:NADP+ 1-oxoreductase (rxn01975), EC 1.1.1.49
   NADP + beta-D-Glucose 6-phosphate <-> NADPH + H+ + 6-phospho-D-glucono-1-5-lactone  (cytosol)

13. 6-Phospho-D-glucono-1,5-lactone lactonohydrolase (rxn01476), EC 3.1.1.31
   H2O + 6-phospho-D-glucono-1-5-lactone -> H+ + 6-Phospho-D-gluconate  (cytosol)

14. Deoxyribokinase (rxn01987), EC 2.7.1.15
   ADP + deoxyribose-5-phosphate <-> ATP + Thyminose  (cytosol)